# Citrate cycle (TCA cycle) - Listeria monocytogenes M7 (serotype 4a)
KEGG pathway lmq00020
Organism: Listeria monocytogenes M7 (serotype 4a) (Prokaryotes > Bacteria > Bacilli > Listeria)
Genes are placed on KEGG's reference pathway by orthology. The organism may not use every step.
Class: Metabolism > Carbohydrate metabolism

## Citrate cycle, first carbon oxidation, oxaloacetate => 2-oxoglutarate (module M00010, complete in this genome)
1. Oxaloacetate + Acetyl-CoA <=> Citrate. Citrate + CoA <=> Acetyl-CoA + H2O + Oxaloacetate (R00351, EC 2.3.3.1, 2.3.3.5). Catalysed by citrate synthase: citZ (LMM7_1653).
2. Citrate <=> Isocitrate. Citrate <=> cis-Aconitate + H2O (R01325, EC 4.2.1.3). Catalysed by aconitate hydratase: acnA (LMM7_1733). Then: Isocitrate <=> cis-Aconitate + H2O (R01900, EC 4.2.1.3). Catalysed by aconitate hydratase: acnA. Alternatively: Citrate <=> Isocitrate (R01324, EC 4.2.1.3). Catalysed by aconitate hydratase: acnA.
3. Isocitrate => 2-Oxoglutarate. Isocitrate + NADP+ <=> Oxalosuccinate + NADPH + H+ (R01899, EC 1.1.1.42). Catalysed by isocitrate dehydrogenase: citC (LMM7_1652). Then: Oxalosuccinate <=> 2-Oxoglutarate + CO2 (R00268, EC 1.1.1.42). Catalysed by isocitrate dehydrogenase: citC. Alternatively: Isocitrate + NADP+ <=> 2-Oxoglutarate + CO2 + NADPH + H+ (R00267, EC 1.1.1.42). Catalysed by isocitrate dehydrogenase: citC.

## Pyruvate oxidation, pyruvate => acetyl-CoA (module M00307, complete in this genome)
1. Pyruvate + Thiamin diphosphate => 2-(alpha-Hydroxyethyl)thiamine diphosphate. Pyruvate + Thiamin diphosphate <=> 2-(alpha-Hydroxyethyl)thiamine diphosphate + CO2 (R00014, EC 1.2.4.1). Catalysed by pyruvate dehydrogenase E1 component subunit alpha: pdhA (LMM7_1082); pyruvate dehydrogenase E1 component subunit beta: pdhB (LMM7_1083).
2. 2-(alpha-Hydroxyethyl)thiamine diphosphate + Enzyme N6-(lipoyl)lysine <=> [Dihydrolipoyllysine-residue acetyltransferase] S-acetyldihydrolipoyllysine + Thiamin diphosphate (R03270, EC 1.2.4.1). Catalysed by pyruvate dehydrogenase E1 component subunit alpha: pdhA; pyruvate dehydrogenase E1 component subunit beta: pdhB.
3. [Dihydrolipoyllysine-residue acetyltransferase] S-acetyldihydrolipoyllysine <=> Acetyl-CoA + Enzyme N6-(dihydrolipoyl)lysine. Acetyl-CoA + Enzyme N6-(dihydrolipoyl)lysine <=> CoA + [Dihydrolipoyllysine-residue acetyltransferase] S-acetyldihydrolipoyllysine (R02569, EC 2.3.1.12). Catalysed by pyruvate dehydrogenase E2 component (dihydrolipoyllysine-residue acetyltransferase): pdhC (LMM7_1084).
* Alternative to steps 1-3: Pyruvate => Acetyl-CoA. Pyruvate + CoA + NAD+ <=> Acetyl-CoA + CO2 + NADH + H+ (R00209, EC 1.2.1.104). Catalysed by pyruvate dehydrogenase E1 component subunit alpha: pdhA; pyruvate dehydrogenase E1 component subunit beta: pdhB; dihydrolipoyl dehydrogenase: pdhD (LMM7_1085), lpd (LMM7_1456); pyruvate dehydrogenase E2 component (dihydrolipoyllysine-residue acetyltransferase): pdhC. Alternatively: 2 Reduced ferredoxin + Acetyl-CoA + CO2 + 2 H+ <=> 2 Oxidized ferredoxin + Pyruvate + CoA (R01196, EC 1.2.7.1). Catalysed by pyruvate-ferredoxin/flavodoxin oxidoreductase: nifJ (LMM7_0858). Alternatively: Pyruvate + CoA + Oxidized flavodoxin <=> Acetyl-CoA + CO2 + Reduced flavodoxin (R10866, EC 1.2.8.1). Catalysed by pyruvate-ferredoxin/flavodoxin oxidoreductase: nifJ.
4. Enzyme N6-(dihydrolipoyl)lysine <=> Enzyme N6-(lipoyl)lysine. Enzyme N6-(dihydrolipoyl)lysine + NAD+ <=> Enzyme N6-(lipoyl)lysine + NADH + H+ (R07618, EC 1.8.1.4). Catalysed by dihydrolipoyl dehydrogenase: pdhD, lpd.

## Further reactions
* Fumarate <=> (S)-Malate. (S)-Malate <=> Fumarate + H2O (R01082, EC 4.2.1.2). Catalysed by fumarate hydratase, class II: fumC (LMM7_2327).
* Pyruvate => Oxaloacetate. ATP + Pyruvate + HCO3- <=> ADP + Orthophosphate + Oxaloacetate (R00344, EC 6.4.1.1). Catalysed by pyruvate carboxylase: pycA (LMM7_1099).

## Modules complete in this genome
* Citrate cycle, first carbon oxidation, oxaloacetate => 2-oxoglutarate (M00010)
* Pyruvate oxidation, pyruvate => acetyl-CoA (M00307)
